Fatty Acid Degradation in an organism or community that the file does not name
Subsystem of SRR9275024.asm1 (Gibbons-Lab/2021_microbiome_course_data), a genome-scale metabolic model of an organism or community that the file does not name. It holds 4 reactions and 7 genes.
The model file names no subsystems; reactions are grouped by the subsystem or pathway that their identifiers have in BiGG, VMH, KEGG or MetaCyc, so a group may be only a fragment of its pathway.

reaction | equation | compartment | EC | gene rule | PMID
Acyl-CoA dehydrogenase (octanoyl-CoA) | NAD+ + Octanoyl-CoA (n-C8:0CoA) <=> H+ + NADH + Trans-Oct-2-enoyl-CoA | cytosol | 1.3.99.3 | - | -
Fatty acid  CoA ligase  tetradecanoate | ATP + CoA + Tetradecanoate (n-C14:0) => AMP + Diphosphate + Tetradecanoyl-CoA (n-C14:0CoA) | cytosol | - | k141_25_163 or k141_33_13 or k141_36_8 or k141_46_15 or k141_53_197 | -
3 hydroxyacyl CoA dehydratase  3 hydroxybutanoyl CoA | (S)-3-Hydroxybutanoyl-CoA <=> (R)-3-Hydroxybutyryl-CoA | cytosol | - | k141_53_70 | -
R hydroxy acyl CoA thioesterase  C40 | (R)-3-Hydroxybutyryl-CoA + H2O => (R)-3-Hydroxybutanoate + CoA + H+ | cytosol | - | k141_14_41 | -

Genes: k141_25_163, k141_33_13, k141_36_8, k141_46_15, k141_53_197, k141_53_70, k141_14_41